A KEGG organism pathway
Organism: Campylobacter iguaniorum (Prokaryotes > Bacteria > Campylobacterota > Campylobacter) (part 4 of 5)
Derived from the reference map by orthology, which does not show that the pathway is active here.

## Reaction sequence 55
4) Nitrous oxide <=> Nitrogen. Nitrogen + 2 Ferricytochrome c + H2O <=> Nitrous oxide + 2 Ferrocytochrome c + 2 H+ (R02804, EC 1.7.2.4). Catalysed by nitrous-oxide reductase: nosZ (CIG1485E_0544).

## Reaction sequence 56 (genes listed for only part of it)
1) Pyruvate <=> (R)-2-Methylmalate. Reaction R07399. No gene is listed for this step.
2) (R)-2-Methylmalate <=> 2-Methylmaleate. (R)-2-Methylmalate <=> 2-Methylmaleate + H2O (R03896, EC 4.2.1.35). Catalysed by 3-isopropylmalate/(R)-2-methylmalate dehydratase large subunit: leuC; 3-isopropylmalate/(R)-2-methylmalate dehydratase small subunit: leuD.
3) 2-Methylmaleate <=> D-erythro-3-Methylmalate. 2-Methylmaleate + H2O <=> D-erythro-3-Methylmalate (R03898, EC 4.2.1.35). Catalysed by 3-isopropylmalate/(R)-2-methylmalate dehydratase large subunit: leuC; 3-isopropylmalate/(R)-2-methylmalate dehydratase small subunit: leuD.
4) D-erythro-3-Methylmalate <=> 2-Oxobutanoate. 2-Oxobutanoate + CO2 + NADH + H+ <=> D-erythro-3-Methylmalate + NAD+ (R00994, EC 1.1.1.85). Catalysed by 3-isopropylmalate dehydrogenase: leuB.

## Reaction sequence 57 (genes listed for only part of it)
1) 5-(2-Hydroxyethyl)-4-methylthiazole <=> 4-Methyl-5-(2-phosphooxyethyl)thiazole. Reaction R04448. No gene is listed for this step.
2) New starting compound: 4-Amino-5-hydroxymethyl-2-methylpyrimidine <=> 4-Amino-2-methyl-5-(phosphooxymethyl)pyrimidine. ATP + 4-Amino-5-hydroxymethyl-2-methylpyrimidine <=> ADP + 4-Amino-2-methyl-5-(phosphooxymethyl)pyrimidine (R03471, EC 2.7.1.49). Catalysed by hydroxymethylpyrimidine/phosphomethylpyrimidine kinase: thiD.
3) 4-Amino-2-methyl-5-(phosphooxymethyl)pyrimidine <=> 4-Amino-5-hydroxymethyl-2-methylpyrimidine diphosphate. Reaction R04509 (thiD), as in step 7 of reaction sequence 44.
4) 4-Amino-5-hydroxymethyl-2-methylpyrimidine diphosphate + 4-Methyl-5-(2-phosphooxyethyl)thiazole <=> Thiamin monophosphate. 4-Amino-5-hydroxymethyl-2-methylpyrimidine diphosphate + 4-Methyl-5-(2-phosphooxyethyl)thiazole <=> Diphosphate + Thiamin monophosphate (R03223, EC 2.5.1.3). Catalysed by thiamine-phosphate pyrophosphorylase: CIG1485E_1100, thiE.

## Reaction sequence 58 (genes listed for only part of it)
1) D-Glucose 1-phosphate <=> dTDP-glucose. dTTP + D-Glucose 1-phosphate <=> Diphosphate + dTDP-glucose (R02328, EC 2.7.7.24). Catalysed by glucose-1-phosphate thymidylyltransferase: CIG1485E_0147.
2) dTDP-glucose <=> dTDP-4-oxo-6-deoxy-D-glucose. dTDP-glucose <=> dTDP-4-oxo-6-deoxy-D-glucose + H2O (R06513, EC 4.2.1.46). Catalysed by dTDP-glucose 4,6-dehydratase: CIG1485E_0148.
3) dTDP-4-oxo-6-deoxy-D-glucose <=> dTDP-4-amino-4,6-dideoxy-D-galactose. dTDP-4-amino-4,6-dideoxy-D-galactose + 2-Oxoglutarate <=> dTDP-4-oxo-6-deoxy-D-glucose + L-Glutamate (R04438, EC 2.6.1.59). Catalysed by dTDP-4-amino-4,6-dideoxygalactose transaminase: CIG1485E_0153.
4) dTDP-4-amino-4,6-dideoxy-D-galactose <=> dTDP-4-acetamido-4,6-dideoxy-alpha-D-galactose. Reaction R10142. No gene is listed for this step.

## Reaction sequence 59 (genes listed for only part of it)
1) Dimethylallyl diphosphate + Isopentenyl diphosphate <=> Geranyl diphosphate. Dimethylallyl diphosphate + Isopentenyl diphosphate <=> Diphosphate + Geranyl diphosphate (R01658, EC 2.5.1.1). Catalysed by farnesyl diphosphate synthase: ispA (CIG1485E_0115).
2) Geranyl diphosphate + Isopentenyl diphosphate <=> trans,trans-Farnesyl diphosphate. Geranyl diphosphate + Isopentenyl diphosphate <=> Diphosphate + trans,trans-Farnesyl diphosphate (R02003, EC 2.5.1.10). Catalysed by farnesyl diphosphate synthase: ispA.
3) trans,trans-Farnesyl diphosphate + Isopentenyl diphosphate <=> Geranylgeranyl diphosphate. Reaction R02061. No gene is listed for this step.

## Reaction sequence 60 (genes listed for only part of it)
1) L-Methionine <=> S-Adenosyl-L-methionine. Orthophosphate + Diphosphate + S-Adenosyl-L-methionine <=> ATP + L-Methionine + H2O (R00177, EC 2.5.1.6). Catalysed by S-adenosylmethionine synthetase: metK (CIG1485E_0773).
2) S-Adenosyl-L-methionine <=> S-Adenosyl-L-homocysteine. S-Adenosyl-L-methionine + DNA cytosine <=> S-Adenosyl-L-homocysteine + 5-Methylcytosine in DNA (R04858, EC 2.1.1.37). Catalysed by DNA (cytosine-5)-methyltransferase 1: CIG1485E_0318, CIG1485E_1626.
3) S-Adenosyl-L-homocysteine <=> L-Homocysteine. Reaction R00192. No gene is listed for this step.
4) L-Serine + L-Homocysteine <=> L-Cystathionine. Reaction R01290. No gene is listed for this step.

## Reaction sequence 61 (genes listed for only part of it)
1) alpha-D-Glucose <=> alpha-D-Glucose 6-phosphate. Reaction R01786 or R02189. No gene is listed for this step.
2) alpha-D-Glucose 6-phosphate <=> D-Glucose 1-phosphate. D-Glucose 1-phosphate <=> alpha-D-Glucose 6-phosphate (R00959, EC 5.4.2.2). Catalysed by phosphomannomutase / phosphoglucomutase: CIG1485E_0512.
3) D-Glucose 1-phosphate <=> UDP-glucose. UTP + D-Glucose 1-phosphate <=> Diphosphate + UDP-glucose (R00289, EC 2.7.7.9). Catalysed by UTP--glucose-1-phosphate uridylyltransferase: galU (CIG1485E_0488).

## Reaction sequence 62 (genes listed for only part of it)
1) GMP <=> Guanosine. GMP + H2O <=> Guanosine + Orthophosphate (R01227, EC 3.1.3.5). Catalysed by 5'/3'-nucleotidase: surE.
2) Guanosine <=> Guanine. Guanosine + Orthophosphate <=> Guanine + alpha-D-Ribose 1-phosphate (R02147, EC 2.4.2.1). Catalysed by purine-nucleoside/S-methyl-5'-thioadenosine phosphorylase / adenosine deaminase: CIG1485E_1444.
3) Guanine <=> Xanthine. Reaction R01676. No gene is listed for this step.
4) Xanthine <=> Urate. Reaction R02103 or R02107. No gene is listed for this step.

## Reaction sequence 63 (genes listed for only part of it)
1) UDP-N-acetyl-alpha-D-glucosamine <=> UDP-N-acetyl-2-amino-2-deoxy-D-glucuronate. UDP-N-acetyl-alpha-D-glucosamine + 2 NAD+ + H2O <=> UDP-N-acetyl-2-amino-2-deoxy-D-glucuronate + 2 NADH + 2 H+ (R00421, EC 1.1.1.136). Catalysed by UDP-N-acetyl-D-glucosamine/UDP-N-acetyl-D-galactosamine dehydrogenase: CIG1485E_1404.
2) UDP-N-acetyl-2-amino-2-deoxy-D-glucuronate <=> UDP-N-acetyl-D-galactosaminuronic acid. Reaction R08706. No gene is listed for this step.
3) From the substrate of step 1: UDP-N-acetyl-alpha-D-glucosamine <=> UDP-N-acetyl-D-galactosamine. Reaction R00418. No gene is listed for this step.
4) UDP-N-acetyl-D-galactosamine <=> UDP-N-acetyl-D-galactosaminuronic acid. UDP-N-acetyl-D-galactosamine + 2 NAD+ + H2O <=> UDP-N-acetyl-D-galactosaminuronic acid + 2 NADH + 2 H+ (R06894, EC 1.1.1.-). Catalysed by UDP-N-acetyl-D-glucosamine/UDP-N-acetyl-D-galactosamine dehydrogenase: CIG1485E_1404.

## Further reactions
* 3-Oxopropanoate <=> 3-Hydroxypropanoate. 3-Hydroxypropanoate + NADP+ <=> 3-Oxopropanoate + NADPH + H+ (R09289, EC 1.1.1.-). Catalysed by 3-hydroxy acid dehydrogenase / malonic semialdehyde reductase: CIG1485E_0892.
* 2-Hydroxymuconate <=> gamma-Oxalocrotonate (R03966, EC 5.3.2.6). Catalysed by 4-oxalocrotonate tautomerase: CIG1485E_0319, CIG1485E_0394.
* 2-Hydroxy-5-methyl-cis,cis-muconate <=> 2-Oxo-5-methyl-cis-muconate (R05389, EC 5.3.2.6). Catalysed by 4-oxalocrotonate tautomerase: CIG1485E_0319, CIG1485E_0394.
* 2-Oxoglutarate <=> L-Glutamate. L-Glutamate + NADP+ + H2O <=> 2-Oxoglutarate + Ammonia + NADPH + H+ (R00248, EC 1.4.1.13, 1.4.1.4). Catalysed by glutamate dehydrogenase (NADP+): gdhA (CIG1485E_1506); glutamate synthase (NADPH) large chain: gltB (CIG1485E_0381); glutamate synthase (NADPH) small chain: gltD (CIG1485E_0382).
* D-Erythrose 4-phosphate + Glycerone phosphate <=> Sedoheptulose 1,7-bisphosphate. Sedoheptulose 1,7-bisphosphate <=> Glycerone phosphate + D-Erythrose 4-phosphate (R01829, EC 4.1.2.13). Catalysed by fructose-bisphosphate aldolase, class II: fbaA.
* 5'-Methylthioadenosine <=> 5-Methylthio-D-ribose. 5'-Methylthioadenosine + H2O <=> Adenine + 5-Methylthio-D-ribose (R01401, EC 3.2.2.9). Catalysed by adenosylhomocysteine/aminodeoxyfutalosine nucleosidase: pfs.
* 5'-Methylthioadenosine <=> S-Methyl-5-thio-D-ribose 1-phosphate. 5'-Methylthioadenosine + Orthophosphate <=> Adenine + S-Methyl-5-thio-D-ribose 1-phosphate (R01402, EC 2.4.2.28). Catalysed by purine-nucleoside/S-methyl-5'-thioadenosine phosphorylase / adenosine deaminase: CIG1485E_1444.
* trans-Anhydromevalonate 5-phosphate <=> Isopentenyl phosphate. trans-Anhydromevalonate 5-phosphate <=> Isopentenyl phosphate + CO2 (R12895, EC 4.1.1.126). Catalysed by flavin prenyltransferase: ubiX (CIG1485E_1559).
* alpha-D-Glucose 6-phosphate <=> beta-D-Glucose 6-phosphate (R02739, EC 5.3.1.9). Catalysed by glucose-6-phosphate isomerase: pgi.
* 2-Phosphoglycolate <=> Glycolate. 2-Phosphoglycolate + H2O <=> Glycolate + Orthophosphate (R01334, EC 3.1.3.18). Catalysed by phosphoglycolate phosphatase: CIG1485E_0450, CIG1485E_0885.
* Glycolate + Oxygen <=> Glyoxylate + Hydrogen peroxide (R00475, EC 1.1.3.15). Catalysed by glycolate dehydrogenase FAD-linked subunit: CIG1485E_0944; glycolate dehydrogenase iron-sulfur subunit: CIG1485E_1521.
* D-Ribulose 1-phosphate <=> Glycerone phosphate. D-Ribulose 1-phosphate <=> Glycerone phosphate + Glycolaldehyde (R12696, EC 4.1.2.17). Catalysed by L-fuculose-phosphate aldolase: CIG1485E_0621.
* Demethylmenaquinol <=> Menaquinol. Demethylmenaquinol + S-Adenosyl-L-methionine <=> Menaquinol + S-Adenosyl-L-homocysteine (R09736, EC 2.1.1.163). Catalysed by demethylmenaquinone methyltransferase / 2-methoxy-6-polyprenyl-1,4-benzoquinol methylase: ubiE (CIG1485E_0269).
* 4-Hydroxybenzoate + all-trans-Polyprenyl diphosphate <=> 4-Hydroxy-3-polyprenylbenzoate. all-trans-Polyprenyl diphosphate + 4-Hydroxybenzoate <=> 4-Hydroxy-3-polyprenylbenzoate + Diphosphate (R05000, EC 2.5.1.39). Catalysed by 4-hydroxybenzoate polyprenyltransferase: ubiA (CIG1485E_0230).
* 4-Hydroxy-3-polyprenylbenzoate <=> 2-Polyprenylphenol. 2-Polyprenylphenol + CO2 <=> 4-Hydroxy-3-polyprenylbenzoate (R04985, EC 4.1.1.98). Catalysed by 4-hydroxy-3-polyprenylbenzoate decarboxylase: menA (CIG1485E_0648); flavin prenyltransferase: ubiX.
* 2-Methoxy-6-all-trans-polyprenyl-1,4-benzoquinol <=> 5-Methoxy-2-methyl-3-(all-trans-polyprenyl)benzene-1,4-diol. S-Adenosyl-L-methionine + 2-Methoxy-6-all-trans-polyprenyl-1,4-benzoquinol <=> S-Adenosyl-L-homocysteine + 5-Methoxy-2-methyl-3-(all-trans-polyprenyl)benzene-1,4-diol (R09737, EC 2.1.1.201). Catalysed by demethylmenaquinone methyltransferase / 2-methoxy-6-polyprenyl-1,4-benzoquinol methylase: ubiE.
* Coproporphyrin III <=> Fe-coproporphyrin III. Fe-coproporphyrin III + 2 H+ <=> Coproporphyrin III + Fe2+ (R11329, EC 4.99.1.9). Catalysed by protoporphyrin/coproporphyrin ferrochelatase: hemH.
* (Z)-But-2-ene-1,2,3-tricarboxylate <=> (2S,3R)-3-Hydroxybutane-1,2,3-tricarboxylate. (2S,3R)-3-Hydroxybutane-1,2,3-tricarboxylate <=> (Z)-But-2-ene-1,2,3-tricarboxylate + H2O (R04425, EC 4.2.1.99). Catalysed by aconitate hydratase 2 / 2-methylisocitrate dehydratase: acnB.
* L-Leucine <=> 4-Methyl-2-oxopentanoate. L-Leucine + 2-Oxoglutarate <=> 4-Methyl-2-oxopentanoate + L-Glutamate (R01090, EC 2.6.1.42). Catalysed by branched-chain amino acid aminotransferase: ilvE.
* D-Mannose 6-phosphate <=> D-Mannose 1-phosphate (R01818, EC 5.4.2.8). Catalysed by phosphomannomutase / phosphoglucomutase: CIG1485E_0512.
* Oxaloacetate <=> L-Aspartate. L-Aspartate + 2-Oxoglutarate <=> Oxaloacetate + L-Glutamate (R00355, EC 2.6.1.1). Catalysed by aspartate aminotransferase: aspB.
* Anthraniloyl-CoA <=> 2-Methylquinolin-4-ol. Anthraniloyl-CoA + 2 Malonyl-CoA <=> 2-Methylquinolin-4-ol + 3 CO2 + 3 CoA (R12049, EC 2.3.1.-). Catalysed by acyl carrier protein: acpP2 (CIG1485E_1373), CIG1485E_1684, CIG1485E_1685.
* Indoleglycerol phosphate <=> Indole. Indoleglycerol phosphate <=> Indole + D-Glyceraldehyde 3-phosphate (R02340, EC 4.2.1.20). Catalysed by tryptophan synthase alpha chain: trpA; tryptophan synthase beta chain: trpB.
* Hydroxylamine <=> Nitrite. Hydroxylamine + H2O + 4 Ferricytochrome c <=> Nitrite + 4 Ferrocytochrome c + 5 H+ (R10164, EC 1.7.2.6). Catalysed by hydroxylamine dehydrogenase: CIG1485E_1075.
* L-Threonine <=> 2-Oxobutanoate. L-Threonine <=> 2-Oxobutanoate + Ammonia (R00996, EC 4.3.1.19). Catalysed by threonine dehydratase: ilvA (CIG1485E_0795).
* S-Adenosyl-L-homocysteine <=> S-Ribosyl-L-homocysteine. S-Adenosyl-L-homocysteine + H2O <=> S-Ribosyl-L-homocysteine + Adenine (R00194, EC 3.2.2.9). Catalysed by adenosylhomocysteine/aminodeoxyfutalosine nucleosidase: pfs.
* S-Ribosyl-L-homocysteine <=> L-Homocysteine. S-Ribosyl-L-homocysteine <=> (S)-4,5-Dihydroxypentane-2,3-dione + L-Homocysteine (R01291, EC 4.4.1.21). Catalysed by S-ribosylhomocysteine lyase: luxS (CIG1485E_0521).
* 7,8-Dihydroneopterin 3'-triphosphate <=> 6-Pyruvoyltetrahydropterin. 7,8-Dihydroneopterin 3'-triphosphate <=> 6-Pyruvoyltetrahydropterin + Triphosphate (R04286, EC 4.2.3.12). Catalysed by 6-pyruvoyltetrahydropterin/6-carboxytetrahydropterin synthase: queD.
* 6-Amino-6-deoxyfutalosine <=> Futalosine. 6-Amino-6-deoxyfutalosine + H2O <=> Futalosine + Ammonia (R10695, EC 3.5.4.40). Catalysed by aminodeoxyfutalosine deaminase: CIG1485E_1454.
* Ammonia <=> L-Glutamine. ATP + L-Glutamate + Ammonia <=> ADP + Orthophosphate + L-Glutamine (R00253, EC 6.3.1.2). Catalysed by glutamine synthetase: glnA (CIG1485E_0727).
* (2R)-3-Sulfolactate <=> 3-Sulfopyruvate. (2R)-3-Sulfolactate + NAD+ <=> 3-Sulfopyruvate + NADH + H+ (R07136, EC 1.1.1.37). Catalysed by malate dehydrogenase: mdh.
* 1-Dephospho-KDO2-lipid A <=> 1-PEtN-KDO2-lipid A. Phosphatidylethanolamine + 1-Dephospho-KDO2-lipid A <=> Diacylglycerol + 1-PEtN-KDO2-lipid A (R12202, EC 2.7.8.43). Catalysed by lipid A ethanolaminephosphotransferase: eptC (CIG1485E_1609).
* L-Serine <=> Pyruvate. L-Serine <=> Pyruvate + Ammonia (R00220, EC 4.3.1.17, 4.3.1.19). Catalysed by L-serine dehydratase: sdaA (CIG1485E_0275); threonine dehydratase: ilvA.
* 8-Amino-7-(carboxyamino)nonanoate <=> Dethiobiotin. 8-Amino-7-(carboxyamino)nonanoate + ATP <=> Dethiobiotin + ADP + Orthophosphate (R12934, EC 6.3.3.3). Catalysed by dethiobiotin synthetase: bioD.
* GDP-4-dehydro-6-deoxy-D-mannose <=> GDP-4-amino-4,6-dideoxy-alpha-D-mannose. GDP-4-amino-4,6-dideoxy-alpha-D-mannose + 2-Oxoglutarate <=> GDP-4-dehydro-6-deoxy-D-mannose + L-Glutamate (R10460, EC 2.6.1.102). Catalysed by perosamine synthetase: CIG1485E_0026.
* L-Arginine <=> Agmatine. L-Arginine <=> Agmatine + CO2 (R00566, EC 4.1.1.19). Catalysed by arginine decarboxylase: speA (CIG1485E_0845).
* (S)-Malate <=> Pyruvate + CO2. (S)-Malate + NADP+ <=> Pyruvate + CO2 + NADPH + H+ (R00216, EC 1.1.1.40). Catalysed by malate dehydrogenase (oxaloacetate-decarboxylating)(NADP+): mez (CIG1485E_1509).
* Sulfate <=> Adenylyl sulfate. ATP + Sulfate <=> Diphosphate + Adenylyl sulfate (R00529, EC 2.7.7.4). Catalysed by sulfate adenylyltransferase: sat (CIG1485E_0466).
* UDP-alpha-D-galactose <=> UDP-glucose. UDP-glucose <=> UDP-alpha-D-galactose (R00291, EC 5.1.3.2). Catalysed by UDP-glucose 4-epimerase: gne (CIG1485E_1397).
* 1-Acyl-sn-glycerol 3-phosphate <=> Phosphatidate. Phosphatidate + CoA <=> 1-Acyl-sn-glycerol 3-phosphate + Acyl-CoA (R02241, EC 2.3.1.51). Catalysed by 1-acyl-sn-glycerol-3-phosphate acyltransferase: plsC (CIG1485E_1007).
* (S)-1-Pyrroline-5-carboxylate <=> L-Proline. L-Proline + NAD+ <=> (S)-1-Pyrroline-5-carboxylate + NADH + H+ (R01248, EC 1.5.1.2). Catalysed by pyrroline-5-carboxylate reductase: proC.
* Prephenate <=> Phenylpyruvate. Prephenate <=> Phenylpyruvate + H2O + CO2 (R01373, EC 4.2.1.51). Catalysed by chorismate mutase / prephenate dehydratase: pheA.
* Phenylpyruvate <=> L-Phenylalanine. L-Phenylalanine + 2-Oxoglutarate <=> Phenylpyruvate + L-Glutamate (R00694, EC 2.6.1.1, 2.6.1.9). Catalysed by aspartate aminotransferase: aspB; histidinol-phosphate aminotransferase: hisC.
* L-Arogenate <=> L-Phenylalanine. L-Arogenate <=> L-Phenylalanine + H2O + CO2 (R00691, EC 4.2.1.51). Catalysed by chorismate mutase / prephenate dehydratase: pheA.
* D-Glucose 1-phosphate <=> D-Glucose 6-phosphate (R08639, EC 5.4.2.2). Catalysed by phosphomannomutase / phosphoglucomutase: CIG1485E_0512.
* UDP-glucuronate <=> UDP-D-galacturonate (R01385, EC 5.1.3.6). Catalysed by UDP-glucuronate 4-epimerase: CIG1485E_1403.
* Hexadecanoic acid <=> Palmitoyl-CoA. ATP + Hexadecanoic acid + CoA <=> AMP + Palmitoyl-CoA + Diphosphate (R01280, EC 6.2.1.3). Catalysed by long-chain-fatty-acid---CoA ligase: CIG1485E_1565.
* Ubiquinone + NADH + H+ => Ubiquinol + NAD+. Ubiquinone + NADH + H+ + 4 H+ <=> Ubiquinol + NAD+ + 4 H+ (R11945, EC 7.1.1.2). Catalysed by NADH-quinone oxidoreductase subunit A: nuoA (CIG1485E_0171); NADH-quinone oxidoreductase subunit B: nuoB (CIG1485E_0172); NADH-quinone oxidoreductase subunit E: nuoE (CIG1485E_0174); NADH-quinone oxidoreductase subunit F: nuoF (CIG1485E_0175), CIG1485E_1542; NADH-quinone oxidoreductase subunit G: nuoG (CIG1485E_0176); NADH-quinone oxidoreductase subunit H: nuoH (CIG1485E_0177); NADH-quinone oxidoreductase subunit I: nuoI (CIG1485E_0178); NADH-quinone oxidoreductase subunit J: nuoJ (CIG1485E_0179); NADH-quinone oxidoreductase subunit K: nuoK (CIG1485E_0180); NADH-quinone oxidoreductase subunit L: nuoL (CIG1485E_0181); NADH-quinone oxidoreductase subunit M: nuoM (CIG1485E_0182); NADH-quinone oxidoreductase subunit N: nuoN (CIG1485E_0183); NADH-quinone oxidoreductase subunit C/D: nuoCD (CIG1485E_0173).
* D-Ribose 5-phosphate <=> 5-Phospho-alpha-D-ribose 1-diphosphate. ATP + D-Ribose 5-phosphate <=> AMP + 5-Phospho-alpha-D-ribose 1-diphosphate (R01049, EC 2.7.6.1). Catalysed by ribose-phosphate pyrophosphokinase: prs (CIG1485E_0392).
* Malonyl-[acyl-carrier protein] + Hexadecanoyl-[acp] <=> 3-Oxostearoyl-[acp]. Hexadecanoyl-[acp] + Malonyl-[acyl-carrier protein] <=> 3-Oxostearoyl-[acp] + Acyl-carrier protein + CO2 (R07762, EC 2.3.1.179, 2.3.1.41). Catalysed by 3-oxoacyl-[acyl-carrier-protein] synthase I: CIG1485E_1674; 3-oxoacyl-[acyl-carrier-protein] synthase II: fabF, CIG1485E_1671.
* 3-Oxostearoyl-[acp] <=> (3R)-3-Hydroxyoctadecanoyl-[acyl-carrier protein]. 3-Oxostearoyl-[acp] + NADPH + H+ <=> (3R)-3-Hydroxyoctadecanoyl-[acyl-carrier protein] + NADP+ (R07763, EC 1.1.1.100). Catalysed by 3-oxoacyl-[acyl-carrier protein] reductase: CIG1485E_0034, fabG, CIG1485E_1672.
* (3R)-3-Hydroxyoctadecanoyl-[acyl-carrier protein] <=> (2E)-Octadecenoyl-[acp]. (3R)-3-Hydroxyoctadecanoyl-[acyl-carrier protein] <=> (2E)-Octadecenoyl-[acp] + H2O (R07764, EC 2.3.1.-, 4.2.1.-). Catalysed by 3-hydroxyacyl-[acyl-carrier-protein] dehydratase: fabZ.
* (2E)-Octadecenoyl-[acp] <=> Octadecanoyl-[acyl-carrier protein]. (2E)-Octadecenoyl-[acp] + NADH + H+ <=> Octadecanoyl-[acyl-carrier protein] + NAD+ (R07765, EC 1.3.1.9). Catalysed by enoyl-[acyl-carrier protein] reductase I: fabI.
* CoA <=> Acyl-carrier protein. CoA + Apo-[acyl-carrier protein] <=> Adenosine 3',5'-bisphosphate + Acyl-carrier protein (R01625, EC 2.7.8.7, 2.7.8.-). Catalysed by holo-[acyl-carrier protein] synthase: acpS (CIG1485E_1723); 4'-phosphopantetheinyl transferase: CIG1485E_1676.
* Propanoyl-CoA <=> Propanoyl phosphate. Propanoyl-CoA + Orthophosphate <=> Propanoyl phosphate + CoA (R00921, EC 2.3.1.8). Catalysed by phosphate acetyltransferase: pta.
* Fumarate <=> L-Aspartate. L-Aspartate <=> Fumarate + Ammonia (R00490, EC 4.3.1.1). Catalysed by aspartate ammonia-lyase: aspA (CIG1485E_1544).
* L-Glutamate <=> L-Glutamine. L-Glutamine + H2O <=> L-Glutamate + Ammonia (R00256, EC 3.5.1.2, 6.3.5.5). Catalysed by carbamoyl-phosphate synthase large subunit: carB; carbamoyl-phosphate synthase small subunit: carA; phosphoribosylformylglycinamidine synthase subunit PurQ / glutaminase: purQ.
* L-Glutamate <=> D-Glutamate (R00260, EC 5.1.1.3). Catalysed by glutamate racemase: murI (CIG1485E_0647).
* 2-Oxoglutarate <=> L-Glutamate. 2 L-Glutamate + NADP+ <=> L-Glutamine + 2-Oxoglutarate + NADPH + H+ (R00114, EC 1.4.1.13). Catalysed by glutamate synthase (NADPH) large chain: gltB; glutamate synthase (NADPH) small chain: gltD.
* (4R)-4-Hydroxy-2-oxoglutarate <=> L-erythro-4-Hydroxyglutamate. L-erythro-4-Hydroxyglutamate + 2-Oxoglutarate <=> (4R)-4-Hydroxy-2-oxoglutarate + L-Glutamate (R05052, EC 2.6.1.1). Catalysed by aspartate aminotransferase: aspB.
* (4R)-4-Hydroxy-2-oxoglutarate <=> L-erythro-4-Hydroxyglutamate. D-Aspartate + (4R)-4-Hydroxy-2-oxoglutarate <=> Oxaloacetate + L-erythro-4-Hydroxyglutamate (R05053, EC 2.6.1.21). Catalysed by D-alanine transaminase: CIG1485E_0615.
* Glyoxylate <=> Glycolate. Glycolate + Acceptor <=> Glyoxylate + Reduced acceptor (R00476, EC 1.1.99.14). Catalysed by glycolate dehydrogenase FAD-linked subunit: CIG1485E_0944; glycolate dehydrogenase iron-sulfur subunit: CIG1485E_1521.
* Ammonia <=> Hydroxylamine. Ammonia + NAD+ + H2O <=> Hydroxylamine + NADH + H+ (R00143, EC 1.7.99.1). Catalysed by hydroxylamine reductase: CIG1485E_1024.
* alpha-Aminopropiononitrile <=> Alanine. alpha-Aminopropiononitrile + 2 H2O <=> Alanine + Ammonia (R03542, EC 3.5.5.1). Catalysed by nitrilase: CIG1485E_0708.
* gamma-Amino-gamma-cyanobutanoate <=> Glutamate. gamma-Amino-gamma-cyanobutanoate + 2 H2O <=> Glutamate + Ammonia (R01887, EC 3.5.5.1). Catalysed by nitrilase: CIG1485E_0708.
* L-Cysteate <=> 3-Sulfopyruvate. L-Cysteate + 2-Oxoglutarate <=> 3-Sulfopyruvate + L-Glutamate (R02433, EC 2.6.1.1). Catalysed by aspartate aminotransferase: aspB.
* Pyruvate <=> D-Alanine. D-Alanine + 2-Oxoglutarate <=> Pyruvate + D-Glutamate (R01148, EC 2.6.1.21). Catalysed by D-alanine transaminase: CIG1485E_0615.
* D-Alanine <=> D-Alanyl-D-alanine. ATP + 2 D-Alanine <=> ADP + Orthophosphate + D-Alanyl-D-alanine (R01150, EC 6.3.2.4). Catalysed by D-alanine-D-alanine ligase: ddlA (CIG1485E_1067).
* Pyruvate <=> D-Alanine. D-Amino acid + Pyruvate <=> 2-Oxo acid + D-Alanine (R01344, EC 2.6.1.21). Catalysed by D-alanine transaminase: CIG1485E_0615.
* 3-Sulfinylpyruvate <=> 3-Sulfino-L-alanine. 3-Sulfino-L-alanine + 2-Oxoglutarate <=> 3-Sulfinylpyruvate + L-Glutamate (R02619, EC 2.6.1.1). Catalysed by aspartate aminotransferase: aspB.
* L-Cysteine + [Enzyme]-cysteine <=> [Enzyme]-S-sulfanylcysteine. [Enzyme]-cysteine + L-Cysteine <=> [Enzyme]-S-sulfanylcysteine + L-Alanine (R07460, EC 2.8.1.7). Catalysed by cysteine desulfurase: iscS (CIG1485E_1591).
* Mercaptopyruvate <=> L-Cysteine. L-Cysteine + 2-Oxoglutarate <=> Mercaptopyruvate + Glutamate (R00896, EC 2.6.1.1). Catalysed by aspartate aminotransferase: aspB.
* Methylglyoxal <=> Hydroxyacetone. Methylglyoxal + NADPH + H+ <=> Hydroxyacetone + NADP+ (R02528, EC 1.1.1.-). Catalysed by NADP-dependent alcohol dehydrogenase: CIG1485E_0238.
* Phosphoenolpyruvate <=> Pyruvate. Nucleoside triphosphate + Pyruvate <=> NDP + Phosphoenolpyruvate (R02320, EC 2.7.1.40). Catalysed by pyruvate kinase: pykF.
* D-Glutamate <=> D-Glutamine. D-Glutamine + H2O <=> D-Glutamate + Ammonia (R01579, EC 3.5.1.2). Catalysed by phosphoribosylformylglycinamidine synthase subunit PurQ / glutaminase: purQ.
* (9Z,12Z,15Z)-Octadecatrienoic acid <=> Phosphatidylcholine. Phosphatidylcholine + H2O <=> 1-Acyl-sn-glycero-3-phosphocholine + (9Z,12Z,15Z)-Octadecatrienoic acid (R07859, EC 3.1.1.4). Catalysed by phospholipase A1/A2: pldA (CIG1485E_0209).
* (9Z,12Z,15Z)-Octadecatrienoic acid <=> Phosphatidylcholine. Phosphatidylcholine + H2O <=> 2-Acyl-sn-glycero-3-phosphocholine + (9Z,12Z,15Z)-Octadecatrienoic acid (R07860, EC 3.1.1.32). Catalysed by phospholipase A1/A2: pldA.
* D-Phenylalanine <=> Phenylpyruvate. D-Phenylalanine + 2-Oxoglutarate <=> Phenylpyruvate + D-Glutamate (R01582, EC 2.6.1.21). Catalysed by D-alanine transaminase: CIG1485E_0615.
* GTP <=> Guanosine 3'-diphosphate 5'-triphosphate. ATP + GTP <=> AMP + Guanosine 3'-diphosphate 5'-triphosphate (R00429, EC 2.7.6.5). Catalysed by GTP diphosphokinase / guanosine-3',5'-bis(diphosphate) 3'-diphosphatase: spoT (CIG1485E_1247).
* Guanosine 3'-diphosphate 5'-triphosphate <=> Guanosine 3',5'-bis(diphosphate). Guanosine 3'-diphosphate 5'-triphosphate + H2O <=> Guanosine 3',5'-bis(diphosphate) + Orthophosphate (R03409, EC 3.6.1.11, 3.6.1.40). Catalysed by exopolyphosphatase / guanosine-5'-triphosphate,3'-diphosphate pyrophosphatase: gppA (CIG1485E_0259), CIG1485E_0919.
* Guanosine 3',5'-bis(diphosphate) <=> GDP. Guanosine 3',5'-bis(diphosphate) + H2O <=> GDP + Diphosphate (R00336, EC 3.1.7.2). Catalysed by GTP diphosphokinase / guanosine-3',5'-bis(diphosphate) 3'-diphosphatase: spoT.
* GDP <=> GTP. GTP + Pyruvate <=> GDP + Phosphoenolpyruvate (R00430, EC 2.7.1.40). Catalysed by pyruvate kinase: pykF.
* 3',5'-Cyclic GMP <=> GMP. 3',5'-Cyclic GMP + H2O <=> GMP (R01234, EC 3.1.4.17). Catalysed by 3',5'-cyclic-nucleotide phosphodiesterase: CIG1485E_1142.
* Guanine <=> GMP. GMP + Diphosphate <=> Guanine + 5-Phospho-alpha-D-ribose 1-diphosphate (R01229, EC 2.4.2.22). Catalysed by xanthine phosphoribosyltransferase: CIG1485E_0634.
* Xanthine <=> Xanthosine 5'-phosphate. Xanthosine 5'-phosphate + Diphosphate <=> Xanthine + 5-Phospho-alpha-D-ribose 1-diphosphate (R02142, EC 2.4.2.22). Catalysed by xanthine phosphoribosyltransferase: CIG1485E_0634.
* Xanthosine 5'-phosphate <=> Xanthosine. Xanthosine 5'-phosphate + H2O <=> Xanthosine + Orthophosphate (R02719, EC 3.1.3.5). Catalysed by 5'/3'-nucleotidase: surE.
* dGTP <=> dGMP. dGTP + H2O <=> dGMP + Diphosphate (R01855, EC 3.6.1.-). Catalysed by XTP/dITP diphosphohydrolase: CIG1485E_0288.
* Deoxyguanosine <=> dGMP. dGMP + H2O <=> Deoxyguanosine + Orthophosphate (R01968, EC 3.1.3.5). Catalysed by 5'/3'-nucleotidase: surE.
* GTP <=> dGTP. GTP + Formate <=> dGTP + CO2 + H2O (R11633, EC 1.1.98.6). Catalysed by ribonucleoside-triphosphate reductase (formate): nrdD2 (CIG1485E_0070).
* Tetrahydrofolate <=> 10-Formyltetrahydrofolate. 10-Formyltetrahydrofolate + H2O <=> Formate + Tetrahydrofolate (R00944, EC 3.5.1.10). Catalysed by formyltetrahydrofolate deformylase: purU (CIG1485E_1053).
* Folinic acid <=> 5,10-Methenyltetrahydrofolate. ATP + Folinic acid + H+ <=> ADP + Orthophosphate + 5,10-Methenyltetrahydrofolate (R02301, EC 6.3.3.2). Catalysed by 5-formyltetrahydrofolate cyclo-ligase: CIG1485E_0576.
* Tetrahydrofolate <=> 10-Formyltetrahydrofolate. L-Methionyl-tRNA + 10-Formyltetrahydrofolate <=> Tetrahydrofolate + N-Formylmethionyl-tRNA (R03940, EC 2.1.2.9). Catalysed by methionyl-tRNA formyltransferase: CIG1485E_0028, CIG1485E_0031, fmt (CIG1485E_1484).
* Tetrahydrofolate <=> 5,10-Methenyltetrahydrofolate. 5'-Phosphoribosylglycinamide + 5,10-Methenyltetrahydrofolate + H2O <=> 5'-Phosphoribosyl-N-formylglycinamide + Tetrahydrofolate (R04326, EC 2.1.2.2). Catalysed by phosphoribosylglycinamide formyltransferase 1: CIG1485E_0401, purN.
* L-Methionine <=> Methanethiol. O-Acetyl-L-homoserine + Methanethiol <=> L-Methionine + Acetate (R00651, EC 2.5.1.49). Catalysed by O-acetylhomoserine (thiol)-lyase: metY (CIG1485E_1025).
* Hydrogen sulfide <=> Thiosulfate. Thiosulfate + Menaquinol <=> Sulfite + Hydrogen sulfide + Menaquinone (R10149, EC 1.8.5.5). Catalysed by thiosulfate reductase / polysulfide reductase chain A: CIG1485E_0644.
* Adenylyl sulfate <=> P1,P4-Bis(5'-adenosyl)tetraphosphate. Adenylyl sulfate + ATP <=> Sulfate + P1,P4-Bis(5'-adenosyl)tetraphosphate (R01618, EC 2.7.7.53). Catalysed by ATP adenylyltransferase: CIG1485E_0817.
* Adenosine <=> Adenine. Adenosine + Orthophosphate <=> Adenine + alpha-D-Ribose 1-phosphate (R01561, EC 2.4.2.1). Catalysed by purine-nucleoside/S-methyl-5'-thioadenosine phosphorylase / adenosine deaminase: CIG1485E_1444.
* AMP <=> Adenine. AMP + Diphosphate <=> Adenine + 5-Phospho-alpha-D-ribose 1-diphosphate (R00190, EC 2.4.2.7). Catalysed by adenine phosphoribosyltransferase: apt (CIG1485E_1211).
* P1,P4-Bis(5'-adenosyl)tetraphosphate <=> ADP. ADP + ATP <=> Orthophosphate + P1,P4-Bis(5'-adenosyl)tetraphosphate (R00126, EC 2.7.7.53). Catalysed by ATP adenylyltransferase: CIG1485E_0817.
* 3',5'-Cyclic AMP <=> AMP. 3',5'-Cyclic AMP + H2O <=> AMP (R00191, EC 3.1.4.17). Catalysed by 3',5'-cyclic-nucleotide phosphodiesterase: CIG1485E_1142.
* dATP <=> dADP. dATP + Pyruvate <=> dADP + Phosphoenolpyruvate (R01138, EC 2.7.1.40). Catalysed by pyruvate kinase: pykF.
* dADP <=> dAMP. ATP + dAMP <=> ADP + dADP (R01547, EC 2.7.4.3). Catalysed by adenylate kinase: adk.
* dAMP <=> Deoxyadenosine. dAMP + H2O <=> Deoxyadenosine + Orthophosphate (R02088, EC 3.1.3.5). Catalysed by 5'/3'-nucleotidase: surE.
* ATP <=> dATP. ATP + Formate <=> dATP + CO2 + H2O (R11634, EC 1.1.98.6). Catalysed by ribonucleoside-triphosphate reductase (formate): nrdD2.
* 1-(5'-Phosphoribosyl)-5-amino-4-imidazolecarboxamide <=> 5-Amino-4-imidazolecarboxyamide. 1-(5'-Phosphoribosyl)-5-amino-4-imidazolecarboxamide + Diphosphate <=> 5-Amino-4-imidazolecarboxyamide + 5-Phospho-alpha-D-ribose 1-diphosphate (R04378, EC 2.4.2.7). Catalysed by adenine phosphoribosyltransferase: apt.
* Dimethylallyl diphosphate <=> tRNA containing 6-isopentenyladenosine. Dimethylallyl diphosphate + tRNA adenine <=> Diphosphate + tRNA containing 6-isopentenyladenosine (R01122, EC 2.5.1.75). Catalysed by tRNA dimethylallyltransferase: miaA (CIG1485E_0229).
* D-Fructose 1-phosphate <=> Glycerone phosphate. D-Fructose 1-phosphate <=> Glycerone phosphate + D-Glyceraldehyde (R02568, EC 4.1.2.13). Catalysed by fructose-bisphosphate aldolase, class II: fbaA.

This pathway is Metabolic pathways - Campylobacter iguaniorum.
KEGG pathway caj01100
